bin24.mdl (vicru93/Community-scale-metabolic-modelling-in-AD): Cell Envelope Biosynthesis
Organism: an organism or community that the file does not name
3 reactions and 2 genes.
The model file names no subsystems; reactions are grouped by the subsystem or pathway that their identifiers have in BiGG, VMH, KEGG or MetaCyc, so a group may be only a fragment of its pathway.

1. 3-hydroxyacyl-[acyl-carrier-protein] dehydratase (n-C12:1), EC 4.2.1.61
   (R)-3-hydroxy-cis-dodec-5-enoyl-[acyl-carrier protein] <=> H2O + trans-3-cis-5-dodecenoyl-[acyl-carrier protein]  (cytosol)
   Genes: bin24_SPAdes_re-assembly_contigs.fa_assembly.RAST.CDS.1412 and bin24_SPAdes_re-assembly_contigs.fa_assembly.RAST.CDS.1412_mRNA
   MetaNetX MNXR94878

2. 3-hydroxyacyl-[acyl-carrier-protein] dehydratase (n-C18:0), EC 4.2.1.61
   R-3-Hydroxyoctadecanoyl-acyl-carrierprotein- <=> H2O + trans-octadec-2-enoyl-[acyl-carrier protein]  (cytosol)
   Genes: bin24_SPAdes_re-assembly_contigs.fa_assembly.RAST.CDS.1412 and bin24_SPAdes_re-assembly_contigs.fa_assembly.RAST.CDS.1412_mRNA

3. 3-hydroxyacyl-[acyl-carrier-protein] dehydratase (n-C14:1), EC 4.2.1.61
   (R)-3-hydroxy-cis-myristol-7-eoyl-[acyl-carrier protein] <=> H2O + trans-3-cis-7-myristoleoyl-[acyl-carrier protein]  (cytosol)
   Genes: bin24_SPAdes_re-assembly_contigs.fa_assembly.RAST.CDS.1412 and bin24_SPAdes_re-assembly_contigs.fa_assembly.RAST.CDS.1412_mRNA
   MetaNetX MNXR94880